Glyoxylate bypass in Rhizobium johnstonii 3841
Subsystem of Rhizobium leguminosarum bv. viciae 3841 SEED model (ModelSEED/ProjectNotebooks), a genome-scale metabolic model of Rhizobium johnstonii 3841. It holds 3 reactions and 7 genes.

1. Acetyl-CoA:acetyl-CoA C-acetyltransferase (rxn00178), EC 2.3.1.9
   2 Acetyl-CoA <-> CoA + Acetoacetyl-CoA  (cytosol)
   Genes: (peg.4760) or (peg.5379) or (peg.6076) or (peg.633) or (peg.6796)

2. 4-Hydroxy-2-oxoglutarate glyoxylate-lyase (rxn00328), EC 4.1.3.16
   4-Hydroxy-2-oxoglutarate <-> Pyruvate + Glyoxalate  (cytosol)
   Genes: peg.4299

3. L-Malate glyoxylate-lyase (CoA-acetylating) (rxn00330), EC 2.3.3.9
   H2O + Acetyl-CoA + Glyoxalate -> CoA + H+ + L-Malate  (cytosol)
   Genes: peg.66